Indole alkaloid biosynthesis in Acaryochloris marina (strain MBIC 11017)
Subsystem of Path2Models BMID000000140669, a genome-scale metabolic model of Acaryochloris marina (strain MBIC 11017). It holds 1 reaction and 1 gene.
The model assigns no subsystems; reactions are grouped by the KEGG pathway of their KEGG reaction, so a group may be only a fragment of its pathway. Arrows are two-way because the pipeline did not curate directions.

reaction | equation | compartment | EC | gene rule | PMID
3-alpha(S)-Strictosidine tryptamine-lyase | tryptaminium + (-)-secologanin ⇌ 3alpha(S)-strictosidinium(1+) + H2O | intracellular | 4.3.3.2 | MetaCyc_GCZJ_8044_MONOMER | -